AGORA2 Ruminococcaceae nov ERR1022311: Pyruvate metabolism
Organism: Ruminococcaceae nov ERR1022311
13 reactions and 15 genes.

1. aldehyde dehydrogenase (aminoacetaldehyde, nad[c]) (AACGLYDH), EC 1.2.1.3
   Aminoacetaldehyde + H2O + NAD+ ⇌ Glycine + 2 H+ + NADH  (cytosol)
   Genes: ERR1022311.contigs.RAST.CDS.1957
   MetaNetX MNXR27865

2. acetaldehyde dehydrogenase (acetylating) (ACALD), EC 1.2.1.10
   Acetaldehyde + CoA + NAD+ ⇌ Acetyl-CoA + H+ + NADH  (cytosol)
   Genes: ERR1022311.contigs.RAST.CDS.2557
   MetaNetX MNXR353

3. Acetyl-CoA:carbon-dioxide ligase (ADP-forming) (ACCOACL), EC 6.4.1.2
   Acetyl-CoA + Carboxybiotin-carboxyl-carrier protein → Holocarboxylase (biotin covalent bound to Lys residue of apoC) + Malonyl-CoA  (cytosol)
   Genes: ERR1022311.contigs.RAST.CDS.2149 and ERR1022311.contigs.RAST.CDS.2149
   MetaNetX MNXR48676

4. Pyruvate-flavodoxin oxidoreductase (EC 1.2.7.-) (POR4), EC 1.2.7.1
   Acetyl-CoA + CO2 + Reduced ferredoxin ⇌ CoA + Oxidized ferredoxin + H+ + Pyruvate  (cytosol)
   Genes: ERR1022311.contigs.RAST.CDS.1893
   MetaNetX MNXR84837

5. pyruvate formate lyase (PFL), EC 2.3.1.54
   CoA + Pyruvate → Acetyl-CoA + Formate  (cytosol)
   Genes: (ERR1022311.contigs.RAST.CDS.1890 or ERR1022311.contigs.RAST.CDS.2182) or (ERR1022311.contigs.RAST.CDS.1891 or ERR1022311.contigs.RAST.CDS.2183)
   MetaNetX MNXR4175

6. phosphotransacetylase (PTAr), EC 2.3.1.8
   Acetyl-CoA + phosphate ⇌ Acetyl phosphate + CoA  (cytosol)
   Genes: ERR1022311.contigs.RAST.CDS.1072
   MetaNetX MNXR4502

7. acetate kinase (ACKr), EC 2.7.2.1
   Acetate + ATP ⇌ Acetyl phosphate + ADP  (cytosol)
   Genes: ERR1022311.contigs.RAST.CDS.1073
   MetaNetX MNXR390

8. alcohol dehydrogenase (glycerol) (ALCD19), EC 1.1.1.1
   D-Glyceraldehyde + H+ + NADH ⇌ Glycerol + NAD+  (cytosol)
   Genes: ERR1022311.contigs.RAST.CDS.2557 or ERR1022311.contigs.RAST.CDS.762
   MetaNetX MNXR68334

9. L-Lactate dehydrogenase, irreversible (L_LACD)
   2 Ferricytochrome c + L-lactate → 2 Ferrocytochrome C + 2 H+ + Pyruvate  (cytosol)
   Genes: ERR1022311.contigs.RAST.CDS.1636 or ERR1022311.contigs.RAST.CDS.1055

10. L-Lactate dehydrogenase (ubiquinone) (L_LACD2), EC 1.1.2.3
   L-lactate + Ubiquinone-8 → Pyruvate + Ubiquinol-8  (cytosol)
   Genes: ERR1022311.contigs.RAST.CDS.1636 or ERR1022311.contigs.RAST.CDS.1055
   MetaNetX MNXR55668

11. L-Lactate dehydrogenase (menaquinone) (L_LACD3), EC 1.1.2.3
   L-lactate + Menaquinone 8 → Menaquinol 8 + Pyruvate  (cytosol)
   Genes: ERR1022311.contigs.RAST.CDS.1636 or ERR1022311.contigs.RAST.CDS.1055
   MetaNetX MNXR69304

12. Malic Enzyme (NADP) (ME2), EC 1.1.1.40
   L-malate + NADP+ → CO2 + NADPH + Pyruvate  (cytosol)
   Genes: ERR1022311.contigs.RAST.CDS.2617
   Rhea 18256; KEGG R00216; MetaNetX MNXR101443

13. Methylglyoxal Synthase (MGSA), EC 4.2.3.3
   Dihydroxyacetone phosphate → methylglyoxal + phosphate  (cytosol)
   Genes: ERR1022311.contigs.RAST.CDS.2409
   Rhea 17940; KEGG R01016; MetaNetX MNXR101551

Genes: ERR1022311.contigs.RAST.CDS.1957, ERR1022311.contigs.RAST.CDS.2557, ERR1022311.contigs.RAST.CDS.2149, ERR1022311.contigs.RAST.CDS.1073, ERR1022311.contigs.RAST.CDS.762, ERR1022311.contigs.RAST.CDS.1636, ERR1022311.contigs.RAST.CDS.1055, ERR1022311.contigs.RAST.CDS.2617, ERR1022311.contigs.RAST.CDS.2409, ERR1022311.contigs.RAST.CDS.1890, ERR1022311.contigs.RAST.CDS.2182, ERR1022311.contigs.RAST.CDS.1891, ERR1022311.contigs.RAST.CDS.2183, ERR1022311.contigs.RAST.CDS.1893, ERR1022311.contigs.RAST.CDS.1072